Propanoate metabolism in Salmonella enterica subsp enterica serovar Enteritidis str 629163
Subsystem of AGORA2 Salmonella enterica subsp enterica serovar Enteritidis str 629163, a genome-scale metabolic model of Salmonella enterica subsp enterica serovar Enteritidis str 629163, version 2.01. It holds 16 reactions and 35 genes.

- (S)-propane-1,2-diol → Water + Propanal in the cytosol. S Propane 1 2 diol dehydratase (EC 4.2.1.28), encoded by (WP_001256896.1 or SEEE9163_RS28370) or (SEEE9163_RS28380 or WP_001090597.1) or (SEEE9163_RS28375 or WP_000405052.1).
- 2-Hydroxybutyrate + Nicotinamide adenine dinucleotide ⇌ 2-Oxobutanoate + proton + Nicotinamide adenine dinucleotide - reduced in the cytosol. 2-Hydroxybutyrate:NAD+ Oxidoreductase (EC 1.1.1.27), encoded by SEEE9163_RS27470.
- 2-Oxobutanoate + Coenzyme A → Formate + Propanoyl-CoA in the cytosol. 2-Oxobutanoate formate lyase (EC 2.3.1.54), encoded by (SEEE9163_RS43650 or SEEE9163_RS32695 or SEEE9163_RS42330 or SEEE9163_RS36510) or SEEE9163_RS36510.
- Water + Oxaloacetate + Propanoyl-CoA → 2-methylcitrate(3-) + Coenzyme A + proton in the cytosol. 2-Methylcitrate Synthase (EC 2.3.3.5), encoded by (WP_000132748.1 or SEEE9163_RS31140) or SEEE9163_RS30630.
- 2-methylcitrate(3-) → (Z)-but-2-ene-1,2,3-tricarboxylate + Water in the cytosol. 2-methylcitrate dehydratase (EC 4.2.1.79), encoded by SEEE9163_RS31145 or WP_001272703.1.
- (Z)-but-2-ene-1,2,3-tricarboxylate + Water → (2S,3R)-3-hydroxybutane-1,2,3-tricarboxylate in the cytosol. 2-methylisocitrate dehydratase (EC 4.2.1.99), no gene assigned.
- (2S,3R)-3-hydroxybutane-1,2,3-tricarboxylate ⇌ Pyruvate + Succinate in the cytosol. methylisocitrate lyase (EC 4.1.3.30), encoded by WP_000052230.1 or SEEE9163_RS31135.
- Malonyl-CoA + Pyruvate ⇌ Acetyl-CoA + Oxaloacetate in the cytosol. Malonyl CoA pyruvate carboxytransferase, encoded by SEEE9163_RS29470.
- (S)-methylmalonyl-CoA(5-) + Pyruvate ⇌ Oxaloacetate + Propanoyl-CoA in the cytosol. S 2 Methyl 3 oxopropanoyl CoA pyruvate carboxyltransferase, encoded by SEEE9163_RS29470.
- hydrogenphosphate + Propanoyl-CoA → Coenzyme A + Propanoyl phosphate in the cytosol. Phosphate acetyltransferase (EC 2.3.1.8), encoded by WP_000086692.1 or WP_000582935.1 or SEEE9163_RS39960.
- ADP + Propanoyl phosphate ⇌ ATP + Propionate in the cytosol. Propionate kinase (EC 2.7.2.1), encoded by (SEEE9163_RS36515 or WP_000095689.1 or SEEE9163_RS39955) or SEEE9163_RS36515 or SEEE9163_RS36515.
- ATP + Coenzyme A + Propionate → ADP + hydrogenphosphate + Propanoyl-CoA in the cytosol. Acetate Coenzyme A Ligase (ADP-Forming) (EC 6.2.1.13), encoded by (WP_000010206.1 or SEEE9163_RS31150) and (SEEE9163_RS30275 or WP_000083871.1).
- ATP + Coenzyme A + Propionate → AMP + Propanoyl-CoA + Diphosphate in the cytosol. Acetyl Coenzyme A Synthase (Propionate) (EC 6.2.1.17), encoded by SEEE9163_RS31150 or WP_000010206.1.
- 3-hydroxypropionate + Nicotinamide adenine dinucleotide ⇌ proton + 3-oxopropanoate + Nicotinamide adenine dinucleotide - reduced in the cytosol. 3-Hydroxypropionate Dehydrogenase (EC 1.1.1.59), encoded by SEEE9163_RS46005.
- Coenzyme A + 3-oxopropanoate + Nicotinamide adenine dinucleotide phosphate ⇌ proton + Malonyl-CoA + Nicotinamide adenine dinucleotide phosphate - reduced in the cytosol. 3-Oxopropanoate:NADP+ oxidoreductase (decarboxylating, CoA-acetylating), encoded by SEEE9163_RS38860 or WP_001289141.1 or WP_000799940.1.
- Acetoacetate + ATP + Coenzyme A → Acetoacetyl-CoA + AMP + Diphosphate in the cytosol. Acetoacetyl Coenzyme A:Acetate Coa-Transferase (EC 6.2.1.16), encoded by (WP_000758418.1 or SEEE9163_RS40680) and unknown gene.